# Metabolic pathways - Torulaspora globosa (part 4 of 8)
KEGG pathway tgb01100
Organism: Torulaspora globosa (Eukaryotes > Fungi > Ascomycetes > Saccharomycetes)
Projected from a reference pathway through KEGG orthologs, so not all of it need apply to this organism.

UDP-Glc biosynthesis, Glc => UDP-Glc (module M00549, complete in this genome)
2. alpha-D-Glucose 6-phosphate <=> D-Glucose 1-phosphate. D-Glucose 1-phosphate <=> alpha-D-Glucose 6-phosphate (R00959, EC 5.4.2.2). Catalysed by phosphoglucomutase: HG536_0A03760, HG536_0H00580.
3. D-Glucose 1-phosphate <=> UDP-glucose. UTP + D-Glucose 1-phosphate <=> Diphosphate + UDP-glucose (R00289, EC 2.7.7.9). Catalysed by UTP--glucose-1-phosphate uridylyltransferase: HG536_0G01340.

Phosphatidylcholine (PC) biosynthesis, choline => PC (module M00090, complete in this genome)
1. Choline <=> Choline phosphate. ATP + Choline <=> ADP + Choline phosphate (R01021, EC 2.7.1.32). Catalysed by choline kinase: HG536_0C01280.
2. Choline phosphate <=> CDP-choline. CTP + Choline phosphate <=> Diphosphate + CDP-choline (R01890, EC 2.7.7.15). Catalysed by choline-phosphate cytidylyltransferase: HG536_0E05020.
3. CDP-choline <=> Phosphatidylcholine. CDP-choline + 1,2-Diacyl-sn-glycerol <=> CMP + Phosphatidylcholine (R01321, EC 2.7.8.2). Catalysed by diacylglycerol cholinephosphotransferase: HG536_0D03000.

Phosphatidylcholine (PC) biosynthesis, PE => PC (module M00091, complete in this genome)
1. Phosphatidylethanolamine <=> Phosphatidyl-N-methylethanolamine. S-Adenosyl-L-methionine + Phosphatidylethanolamine <=> S-Adenosyl-L-homocysteine + Phosphatidyl-N-methylethanolamine (R02056, EC 2.1.1.17). Catalysed by phosphatidylethanolamine/phosphatidyl-N-methylethanolamine N-methyltransferase: HG536_0G04710; phosphatidylethanolamine N-methyltransferase: HG536_0G01920.
2. Phosphatidyl-N-methylethanolamine <=> Phosphatidyl-N-dimethylethanolamine. S-Adenosyl-L-methionine + Phosphatidyl-N-methylethanolamine <=> S-Adenosyl-L-homocysteine + Phosphatidyl-N-dimethylethanolamine (R03424, EC 2.1.1.71). Catalysed by phosphatidylethanolamine/phosphatidyl-N-methylethanolamine N-methyltransferase: HG536_0G04710.
3. Phosphatidyl-N-dimethylethanolamine <=> Phosphatidylcholine. S-Adenosyl-L-methionine + Phosphatidyl-N-dimethylethanolamine <=> S-Adenosyl-L-homocysteine + Phosphatidylcholine (R01320, EC 2.1.1.71). Catalysed by phosphatidylethanolamine/phosphatidyl-N-methylethanolamine N-methyltransferase: HG536_0G04710.

Phosphatidylethanolamine (PE) biosynthesis, PA => PS => PE (module M00093, complete in this genome)
1. Phosphatidate <=> CDP-diacylglycerol. CTP + Phosphatidate <=> Diphosphate + CDP-diacylglycerol (R01799, EC 2.7.7.41). Catalysed by phosphatidate cytidylyltransferase: HG536_0G03300.
2. CDP-diacylglycerol <=> Phosphatidylserine. CDP-diacylglycerol + L-Serine <=> CMP + Phosphatidylserine (R01800, EC 2.7.8.8). Catalysed by CDP-diacylglycerol---serine O-phosphatidyltransferase: HG536_0D05430.
3. Phosphatidylserine <=> Phosphatidylethanolamine. Phosphatidylserine <=> Phosphatidylethanolamine + CO2 (R02055, EC 4.1.1.65). Catalysed by phosphatidylserine decarboxylase: HG536_0E04650, HG536_0G04330.

Arginine biosynthesis, ornithine => arginine (module M00844, complete in this genome)
1. Carbamoyl phosphate + L-Ornithine <=> L-Citrulline. Carbamoyl phosphate + L-Ornithine <=> Orthophosphate + L-Citrulline (R01398, EC 2.1.3.3). Catalysed by ornithine carbamoyltransferase: HG536_0F01610.
2. L-Citrulline + L-Aspartate <=> N-(L-Arginino)succinate. ATP + L-Citrulline + L-Aspartate <=> AMP + Diphosphate + N-(L-Arginino)succinate (R01954, EC 6.3.4.5). Catalysed by argininosuccinate synthase: HG536_0G02720.
3. N-(L-Arginino)succinate <=> L-Arginine + Fumarate. N-(L-Arginino)succinate <=> Fumarate + L-Arginine (R01086, EC 4.3.2.1). Catalysed by argininosuccinate lyase: HG536_0F02360.

Glycogen biosynthesis, glucose-1P => glycogen/starch (module M00854, complete in this genome)
1. D-Glucose 1-phosphate <=> UDP-glucose. Reaction R00289 (HG536_0G01340), as in step 3 of module M00549.
2. UDP-glucose <=> Amylose. UDP-glucose + Amylose <=> UDP + Amylose (R00292, EC 2.4.1.11). Catalysed by glycogen synthase: HG536_0G01450; glycogenin: HG536_0F00970.
3. From the substrate of step 1: D-Glucose 1-phosphate <=> ADP-glucose. Reaction R00948. No gene is listed for this step.
4. ADP-glucose <=> Amylose. Reaction R02421. No gene is listed for this step.
5. Amylose <=> Starch (R02110, EC 2.4.1.18). Catalysed by 1,4-alpha-glucan branching enzyme: HG536_0G03460.

GDP-Man biosynthesis, Man => GDP-Man (module M01015, complete in this genome)
1. D-Mannose <=> D-Mannose 6-phosphate. ATP + D-Mannose <=> ADP + D-Mannose 6-phosphate (R01326, EC 2.7.1.1). Catalysed by hexokinase: HG536_0B00500, HG536_0D06110.
2. D-Mannose 6-phosphate <=> D-Mannose 1-phosphate (R01818, EC 5.4.2.8). Catalysed by phosphomannomutase: HG536_0B06940.
3. D-Mannose 1-phosphate <=> GDP-mannose. GTP + D-Mannose 1-phosphate <=> Diphosphate + GDP-mannose (R00885, EC 2.7.7.13). Catalysed by mannose-1-phosphate guanylyltransferase: HG536_0E01510.

Polyamine biosynthesis, arginine => ornithine => putrescine (module M00134, complete in this genome)
1. L-Arginine <=> L-Ornithine. L-Arginine + H2O <=> L-Ornithine + Urea (R00551, EC 3.5.3.1). Catalysed by arginase: HG536_0A07010.
2. L-Ornithine <=> Putrescine. L-Ornithine <=> Putrescine + CO2 (R00670, EC 4.1.1.17). Catalysed by ornithine decarboxylase: HG536_0E02030.

Cysteine biosynthesis, homocysteine + serine => cysteine (module M00338, complete in this genome)
1. L-Serine + L-Homocysteine <=> L-Cystathionine. L-Serine + L-Homocysteine <=> L-Cystathionine + H2O (R01290, EC 4.2.1.22). Catalysed by cystathionine beta-synthase: HG536_0D04880.
2. L-Cystathionine <=> L-Cysteine. L-Cystathionine + H2O <=> L-Cysteine + Ammonia + 2-Oxobutanoate (R01001, EC 4.4.1.1). Catalysed by cystathionine gamma-lyase: HG536_0F03690.

Sphingosine degradation (module M00100, complete in this genome)
1. Sphingosine <=> Sphingosine 1-phosphate. Sphingosine + ATP <=> Sphingosine 1-phosphate + ADP (R01926, EC 2.7.1.91). Catalysed by sphingosine kinase: HG536_0H04320.
2. Sphingosine 1-phosphate <=> Ethanolamine phosphate. Sphingosine 1-phosphate <=> Ethanolamine phosphate + Hexadecenal (R06516, EC 4.1.2.27). Catalysed by sphinganine-1-phosphate aldolase: HG536_0E03280.

Glycogen degradation, glycogen => glucose-6P (module M00855, complete in this genome)
1. Starch <=> D-Glucose 1-phosphate. Starch + Orthophosphate <=> Amylose + D-Glucose 1-phosphate (R02111, EC 2.4.1.1). Catalysed by glycogen phosphorylase: HG536_0D05140; glycogen debranching enzyme: HG536_0F00340.
2. D-Glucose 1-phosphate <=> D-Glucose 6-phosphate (R08639, EC 5.4.2.2). Catalysed by phosphoglucomutase: HG536_0A03760, HG536_0H00580.

Lipoic acid biosynthesis, eukaryotes, octanoyl-ACP => dihydrolipoyl-H (module M00882, complete in this genome)
1. Octanoyl-[acp] <=> [Glycine cleavage system H]-N6-octanoyl-L-lysine. Octanoyl-[acp] + Glycine cleavage system H <=> [Glycine cleavage system H]-N6-octanoyl-L-lysine + Acyl-carrier protein (R12428, EC 2.3.1.181). Catalysed by lipoyl(octanoyl) transferase 2: HG536_0C00480.
2. [Glycine cleavage system H]-N6-octanoyl-L-lysine <=> Dihydrolipoylprotein. [Glycine cleavage system H]-N6-octanoyl-L-lysine + [Fe-S] cluster scaffold protein carrying a [4Fe-4S]2+ cluster + 2 S-Adenosyl-L-methionine + 2 Reduced [2Fe-2S] ferredoxin + 8 H+ <=> Dihydrolipoylprotein + [Fe-S] cluster scaffold protein + 2 Hydrogen sulfide + 4 Fe2+ + 2 L-Methionine + 2 5'-Deoxyadenosine + 2 Oxidized [2Fe-2S] ferredoxin (R12424, EC 2.8.1.8). Catalysed by lipoyl synthase: HG536_0A07060.

Lipoic acid biosynthesis, octanoyl-CoA => dihydrolipoyl-E2 (module M00884, complete in this genome)
1. Octanoyl-CoA <=> [Lipoyl-carrier protein E2]-N6-octanoyl-L-lysine. Octanoyl-CoA + Lipoyl-carrier protein E2 <=> [Lipoyl-carrier protein E2]-N6-octanoyl-L-lysine + CoA (R12431, EC 2.3.1.-). Catalysed by octanoyl-CoA:protein transferase: HG536_0F02290.
2. [Lipoyl-carrier protein E2]-N6-octanoyl-L-lysine <=> Enzyme N6-(dihydrolipoyl)lysine. [Lipoyl-carrier protein E2]-N6-octanoyl-L-lysine + [Fe-S] cluster scaffold protein carrying a [4Fe-4S]2+ cluster + 2 S-Adenosyl-L-methionine + 2 Reduced [2Fe-2S] ferredoxin + 8 H+ <=> Enzyme N6-(dihydrolipoyl)lysine + [Fe-S] cluster scaffold protein + 2 Hydrogen sulfide + 4 Fe2+ + 2 L-Methionine + 2 5'-Deoxyadenosine + 2 Oxidized [2Fe-2S] ferredoxin (R12423, EC 2.8.1.8). Catalysed by lipoyl synthase: HG536_0A07060.

beta-Oxidation (module M00087, partly present)
1. Palmitoyl-CoA <=> trans-Hexadec-2-enoyl-CoA. Palmitoyl-CoA + FAD <=> trans-Hexadec-2-enoyl-CoA + FADH2 (R01279, EC 1.3.3.6). Catalysed by acyl-CoA oxidase: HG536_0D05440.
2. trans-Hexadec-2-enoyl-CoA <=> (S)-3-Hydroxyhexadecanoyl-CoA. Reaction R04738. No gene is listed for this step.
3. (S)-3-Hydroxyhexadecanoyl-CoA <=> 3-Oxopalmitoyl-CoA. Reaction R04737. No gene is listed for this step.
4. 3-Oxopalmitoyl-CoA <=> Tetradecanoyl-CoA + Acetyl-CoA. Tetradecanoyl-CoA + Acetyl-CoA <=> CoA + 3-Oxopalmitoyl-CoA (R03991, EC 2.3.1.16). Catalysed by acetyl-CoA acyltransferase 1: HG536_0C00230.
5. Tetradecanoyl-CoA <=> trans-Tetradec-2-enoyl-CoA. Tetradecanoyl-CoA + FAD <=> trans-Tetradec-2-enoyl-CoA + FADH2 (R03990, EC 1.3.3.6). Catalysed by acyl-CoA oxidase: HG536_0D05440.
6. trans-Tetradec-2-enoyl-CoA <=> (S)-3-Hydroxytetradecanoyl-CoA. Reaction R04740. No gene is listed for this step.
7. (S)-3-Hydroxytetradecanoyl-CoA <=> 3-Oxotetradecanoyl-CoA. Reaction R04739. No gene is listed for this step.
8. 3-Oxotetradecanoyl-CoA <=> Lauroyl-CoA + Acetyl-CoA. Lauroyl-CoA + Acetyl-CoA <=> CoA + 3-Oxotetradecanoyl-CoA (R03858, EC 2.3.1.16). Catalysed by acetyl-CoA acyltransferase 1: HG536_0C00230.
9. Lauroyl-CoA <=> 2-trans-Dodecenoyl-CoA. Lauroyl-CoA + FAD <=> 2-trans-Dodecenoyl-CoA + FADH2 (R03857, EC 1.3.3.6). Catalysed by acyl-CoA oxidase: HG536_0D05440.
10. 2-trans-Dodecenoyl-CoA <=> (S)-3-Hydroxydodecanoyl-CoA. Reaction R04170. No gene is listed for this step.
11. (S)-3-Hydroxydodecanoyl-CoA <=> 3-Oxododecanoyl-CoA. Reaction R04741. No gene is listed for this step.
12. 3-Oxododecanoyl-CoA <=> Decanoyl-CoA + Acetyl-CoA. Decanoyl-CoA + Acetyl-CoA <=> CoA + 3-Oxododecanoyl-CoA (R04742, EC 2.3.1.16). Catalysed by acetyl-CoA acyltransferase 1: HG536_0C00230.
13. Decanoyl-CoA <=> trans-Dec-2-enoyl-CoA. Decanoyl-CoA + FAD <=> trans-Dec-2-enoyl-CoA + FADH2 (R04754, EC 1.3.3.6). Catalysed by acyl-CoA oxidase: HG536_0D05440.
14. trans-Dec-2-enoyl-CoA <=> (S)-Hydroxydecanoyl-CoA. Reaction R04744. No gene is listed for this step.
15. (S)-Hydroxydecanoyl-CoA <=> 3-Oxodecanoyl-CoA. Reaction R04743. No gene is listed for this step.
16. 3-Oxodecanoyl-CoA <=> Octanoyl-CoA + Acetyl-CoA. Octanoyl-CoA + Acetyl-CoA <=> CoA + 3-Oxodecanoyl-CoA (R03778, EC 2.3.1.16). Catalysed by acetyl-CoA acyltransferase 1: HG536_0C00230.
17. Octanoyl-CoA <=> trans-Oct-2-enoyl-CoA. Octanoyl-CoA + FAD <=> trans-Oct-2-enoyl-CoA + FADH2 (R03777, EC 1.3.3.6). Catalysed by acyl-CoA oxidase: HG536_0D05440.
18. trans-Oct-2-enoyl-CoA <=> (S)-3-Hydroxyoctanoyl-CoA. Reaction R04746. No gene is listed for this step.
19. (S)-3-Hydroxyoctanoyl-CoA <=> 3-Oxooctanoyl-CoA. Reaction R04745. No gene is listed for this step.
20. 3-Oxooctanoyl-CoA <=> Hexanoyl-CoA + Acetyl-CoA. Hexanoyl-CoA + Acetyl-CoA <=> CoA + 3-Oxooctanoyl-CoA (R04747, EC 2.3.1.16). Catalysed by acetyl-CoA acyltransferase 1: HG536_0C00230.
21. Hexanoyl-CoA <=> trans-Hex-2-enoyl-CoA. Hexanoyl-CoA + FAD <=> trans-Hex-2-enoyl-CoA + FADH2 (R04751, EC 1.3.3.6). Catalysed by acyl-CoA oxidase: HG536_0D05440.
22. trans-Hex-2-enoyl-CoA <=> (S)-Hydroxyhexanoyl-CoA. Reaction R04749. No gene is listed for this step.
23. (S)-Hydroxyhexanoyl-CoA <=> 3-Oxohexanoyl-CoA. Reaction R04748. No gene is listed for this step.
24. 3-Oxohexanoyl-CoA <=> Butanoyl-CoA + Acetyl-CoA. Acetyl-CoA + Butanoyl-CoA <=> CoA + 3-Oxohexanoyl-CoA (R01177, EC 2.3.1.16, 2.3.1.9). Catalysed by acetyl-CoA C-acetyltransferase: HG536_0H01610; acetyl-CoA acyltransferase 1: HG536_0C00230.
25. Butanoyl-CoA <=> Crotonoyl-CoA. Butanoyl-CoA + FAD <=> FADH2 + Crotonoyl-CoA (R01175, EC 1.3.3.6). Catalysed by acyl-CoA oxidase: HG536_0D05440.
26. Crotonoyl-CoA <=> (S)-3-Hydroxybutanoyl-CoA. Reaction R03026. No gene is listed for this step.
27. (S)-3-Hydroxybutanoyl-CoA <=> Acetoacetyl-CoA. Reaction R01975. No gene is listed for this step.
28. Acetoacetyl-CoA <=> Acetyl-CoA. Reaction R00238 (HG536_0H01610, HG536_0C00230), as in step 1 of module M00095.

Tetrahydrofolate biosynthesis, GTP => THF (module M00126, partly present)
1. GTP <=> Formamidopyrimidine nucleoside triphosphate. GTP + H2O <=> Formamidopyrimidine nucleoside triphosphate (R00428, EC 3.5.4.16). Catalysed by GTP cyclohydrolase IA: HG536_0A00600.
2. Formamidopyrimidine nucleoside triphosphate <=> 2,5-Diaminopyrimidine nucleoside triphosphate. Formamidopyrimidine nucleoside triphosphate + H2O <=> 2,5-Diaminopyrimidine nucleoside triphosphate + Formate (R05046, EC 3.5.4.16). Catalysed by GTP cyclohydrolase IA: HG536_0A00600.
3. 2,5-Diaminopyrimidine nucleoside triphosphate <=> 2,5-Diamino-6-(5'-triphosphoryl-3',4'-trihydroxy-2'-oxopentyl)-amino-4-oxopyrimidine (R05048, EC 3.5.4.16). Catalysed by GTP cyclohydrolase IA: HG536_0A00600.
4. 2,5-Diamino-6-(5'-triphosphoryl-3',4'-trihydroxy-2'-oxopentyl)-amino-4-oxopyrimidine <=> 7,8-Dihydroneopterin 3'-triphosphate. 7,8-Dihydroneopterin 3'-triphosphate + H2O <=> 2,5-Diamino-6-(5'-triphosphoryl-3',4'-trihydroxy-2'-oxopentyl)-amino-4-oxopyrimidine (R04639, EC 3.5.4.16). Catalysed by GTP cyclohydrolase IA: HG536_0A00600.
5. 7,8-Dihydroneopterin 3'-triphosphate <=> Dihydroneopterin phosphate. Reaction R04638. No gene is listed for this step.
6. Dihydroneopterin phosphate <=> 7,8-Dihydroneopterin. Reaction R04621. No gene is listed for this step.
* Alternative to steps 5-6: 7,8-Dihydroneopterin 3'-triphosphate <=> 7,8-Dihydroneopterin. 7,8-Dihydroneopterin 3'-triphosphate + 3 H2O <=> 7,8-Dihydroneopterin + 3 Orthophosphate (R04620, EC 3.1.3.1). Catalysed by alkaline phosphatase: HG536_0H01400.
7. 7,8-Dihydroneopterin <=> 6-(Hydroxymethyl)-7,8-dihydropterin. 7,8-Dihydroneopterin <=> Glycolaldehyde + 6-(Hydroxymethyl)-7,8-dihydropterin (R03504, EC 4.1.2.25). Catalysed by dihydroneopterin aldolase / 2-amino-4-hydroxy-6-hydroxymethyldihydropteridine diphosphokinase / dihydropteroate synthase: HG536_0B01220.
8. 6-(Hydroxymethyl)-7,8-dihydropterin <=> 6-Hydroxymethyl-7,8-dihydropterin diphosphate. ATP + 6-(Hydroxymethyl)-7,8-dihydropterin <=> AMP + 6-Hydroxymethyl-7,8-dihydropterin diphosphate (R03503, EC 2.7.6.3). Catalysed by dihydroneopterin aldolase / 2-amino-4-hydroxy-6-hydroxymethyldihydropteridine diphosphokinase / dihydropteroate synthase: HG536_0B01220.
9. From the product of step 7: 6-(Hydroxymethyl)-7,8-dihydropterin <=> Dihydropteroate. 6-(Hydroxymethyl)-7,8-dihydropterin + 4-Aminobenzoate <=> Dihydropteroate + H2O (R03066, EC 2.5.1.15). Catalysed by dihydroneopterin aldolase / 2-amino-4-hydroxy-6-hydroxymethyldihydropteridine diphosphokinase / dihydropteroate synthase: HG536_0B01220.
10. From the product of step 8: 6-Hydroxymethyl-7,8-dihydropterin diphosphate <=> Dihydropteroate. 6-Hydroxymethyl-7,8-dihydropterin diphosphate + 4-Aminobenzoate <=> Diphosphate + Dihydropteroate (R03067, EC 2.5.1.15). Catalysed by dihydroneopterin aldolase / 2-amino-4-hydroxy-6-hydroxymethyldihydropteridine diphosphokinase / dihydropteroate synthase: HG536_0B01220.
11. Dihydropteroate <=> Dihydrofolate. ATP + Dihydropteroate + L-Glutamate <=> ADP + Orthophosphate + Dihydrofolate (R02237, EC 6.3.2.12, 6.3.2.17). Catalysed by folylpolyglutamate synthase: HG536_0A07700; dihydrofolate synthase: HG536_0A03670.
12. Dihydrofolate <=> Tetrahydrofolate. Tetrahydrofolate + NAD+ <=> Dihydrofolate + NADH + H+ (R00936, EC 1.5.1.3). Catalysed by dihydrofolate reductase: HG536_0A07580. Alternatively: Tetrahydrofolate + NADP+ <=> Dihydrofolate + NADPH + H+ (R00939, EC 1.5.1.3). Catalysed by dihydrofolate reductase: HG536_0A07580.

Histidine biosynthesis, PRPP => histidine (module M00026, partly present)
1. 5-Phospho-alpha-D-ribose 1-diphosphate <=> 1-(5-Phospho-D-ribosyl)-ATP. 1-(5-Phospho-D-ribosyl)-ATP + Diphosphate <=> ATP + 5-Phospho-alpha-D-ribose 1-diphosphate (R01071, EC 2.4.2.17). Catalysed by ATP phosphoribosyltransferase: HG536_0C04820.
2. 1-(5-Phospho-D-ribosyl)-ATP <=> Phosphoribosyl-AMP. 1-(5-Phospho-D-ribosyl)-ATP + H2O <=> Phosphoribosyl-AMP + Diphosphate (R04035, EC 3.6.1.31). Catalysed by phosphoribosyl-ATP pyrophosphohydrolase / phosphoribosyl-AMP cyclohydrolase / histidinol dehydrogenase: HG536_0B00640.
3. Phosphoribosyl-AMP <=> 5-(5-Phospho-D-ribosylaminoformimino)-1-(5-phosphoribosyl)-imidazole-4-carboxamide. Phosphoribosyl-AMP + H2O <=> 5-(5-Phospho-D-ribosylaminoformimino)-1-(5-phosphoribosyl)-imidazole-4-carboxamide (R04037, EC 3.5.4.19). Catalysed by phosphoribosyl-ATP pyrophosphohydrolase / phosphoribosyl-AMP cyclohydrolase / histidinol dehydrogenase: HG536_0B00640.
4. 5-(5-Phospho-D-ribosylaminoformimino)-1-(5-phosphoribosyl)-imidazole-4-carboxamide <=> N-(5'-Phospho-D-1'-ribulosylformimino)-5-amino-1-(5''-phospho-D-ribosyl)-4-imidazolecarboxamide. Reaction R04640. No gene is listed for this step.
5. N-(5'-Phospho-D-1'-ribulosylformimino)-5-amino-1-(5''-phospho-D-ribosyl)-4-imidazolecarboxamide <=> D-erythro-1-(Imidazol-4-yl)glycerol 3-phosphate. N-(5'-Phospho-D-1'-ribulosylformimino)-5-amino-1-(5''-phospho-D-ribosyl)-4-imidazolecarboxamide + L-Glutamine <=> D-erythro-1-(Imidazol-4-yl)glycerol 3-phosphate + 1-(5'-Phosphoribosyl)-5-amino-4-imidazolecarboxamide + L-Glutamate (R04558, EC 4.3.2.10). Catalysed by imidazole glycerol-phosphate synthase: HG536_0D01840.
6. D-erythro-1-(Imidazol-4-yl)glycerol 3-phosphate <=> 3-(Imidazol-4-yl)-2-oxopropyl phosphate. D-erythro-1-(Imidazol-4-yl)glycerol 3-phosphate <=> 3-(Imidazol-4-yl)-2-oxopropyl phosphate + H2O (R03457, EC 4.2.1.19). Catalysed by imidazoleglycerol-phosphate dehydratase: HG536_0A07120.
7. 3-(Imidazol-4-yl)-2-oxopropyl phosphate <=> L-Histidinol phosphate. L-Histidinol phosphate + 2-Oxoglutarate <=> 3-(Imidazol-4-yl)-2-oxopropyl phosphate + L-Glutamate (R03243, EC 2.6.1.9). Catalysed by histidinol-phosphate aminotransferase: HG536_0B03110.
8. L-Histidinol phosphate <=> L-Histidinol. L-Histidinol phosphate + H2O <=> L-Histidinol + Orthophosphate (R03013, EC 3.1.3.15). Catalysed by histidinol-phosphatase (PHP family): HG536_0F02330.
9. L-Histidinol <=> L-Histidinal. L-Histidinol + NAD+ <=> L-Histidinal + NADH + H+ (R03012, EC 1.1.1.23). Catalysed by phosphoribosyl-ATP pyrophosphohydrolase / phosphoribosyl-AMP cyclohydrolase / histidinol dehydrogenase: HG536_0B00640.
10. L-Histidinal <=> L-Histidine. L-Histidinal + H2O + NAD+ <=> L-Histidine + NADH + H+ (R01163, EC 1.1.1.23). Catalysed by phosphoribosyl-ATP pyrophosphohydrolase / phosphoribosyl-AMP cyclohydrolase / histidinol dehydrogenase: HG536_0B00640.

Siroheme biosynthesis, glutamyl-tRNA => siroheme (module M00846, partly present)
1. L-Glutamyl-tRNA(Glu) <=> (S)-4-Amino-5-oxopentanoate. Reaction R04109. No gene is listed for this step.
2. (S)-4-Amino-5-oxopentanoate <=> 5-Aminolevulinate. Reaction R02272. No gene is listed for this step.
3. 5-Aminolevulinate <=> Porphobilinogen. Reaction R00036 (HG536_0D04870), as in step 2 of module M00868.
4. Porphobilinogen <=> Hydroxymethylbilane. Reaction R00084 (HG536_0H01830), as in step 3 of module M00868.
5. Hydroxymethylbilane <=> Uroporphyrinogen III. Reaction R03165 (HG536_0D01740), as in step 4 of module M00868.
6. Uroporphyrinogen III <=> Precorrin 2. 2 S-Adenosyl-L-methionine + Uroporphyrinogen III <=> 2 S-Adenosyl-L-homocysteine + Precorrin 2 (R03194, EC 2.1.1.107). Catalysed by uroporphyrin-III C-methyltransferase: HG536_0H02740.
7. Precorrin 2 <=> Sirohydrochlorin. Precorrin 2 + NAD+ <=> Sirohydrochlorin + NADH + H+ (R03947, EC 1.3.1.76). Catalysed by precorrin-2 dehydrogenase / sirohydrochlorin ferrochelatase: HG536_0H03770.
8. Sirohydrochlorin <=> Siroheme. Siroheme + 2 H+ <=> Fe2+ + Sirohydrochlorin (R02864, EC 4.99.1.4). Catalysed by precorrin-2 dehydrogenase / sirohydrochlorin ferrochelatase: HG536_0H03770.

Heme biosynthesis, bacteria, glutamyl-tRNA => coproporphyrin III => heme (module M00926, partly present)
1. L-Glutamyl-tRNA(Glu) <=> (S)-4-Amino-5-oxopentanoate. Reaction R04109. No gene is listed for this step.
2. (S)-4-Amino-5-oxopentanoate <=> 5-Aminolevulinate. Reaction R02272. No gene is listed for this step.
3. 5-Aminolevulinate <=> Porphobilinogen. Reaction R00036 (HG536_0D04870), as in step 2 of module M00868.
4. Porphobilinogen <=> Hydroxymethylbilane. Reaction R00084 (HG536_0H01830), as in step 3 of module M00868.
5. Hydroxymethylbilane <=> Uroporphyrinogen III. Reaction R03165 (HG536_0D01740), as in step 4 of module M00868.
6. Uroporphyrinogen III <=> Coproporphyrinogen III. Reaction R03197 (HG536_0C03620), as in step 5 of module M00868.
7. Coproporphyrinogen III <=> Coproporphyrin III. Coproporphyrinogen III + 3 Oxygen <=> Coproporphyrin III + 3 Hydrogen peroxide (R04178, EC 1.3.3.15). Catalysed by protoporphyrinogen/coproporphyrinogen III oxidase: HG536_0C04150.
8. Coproporphyrin III <=> Fe-coproporphyrin III. Fe-coproporphyrin III + 2 H+ <=> Coproporphyrin III + Fe2+ (R11329, EC 4.99.1.9). Catalysed by protoporphyrin/coproporphyrin ferrochelatase: HG536_0H04140.
9. Fe-coproporphyrin III <=> Heme. Reaction R11522. No gene is listed for this step.

Purine degradation, xanthine => urea (module M00546, partly present)
1. Xanthine <=> Urate. Reaction R02103 or R02107. No gene is listed for this step.
2. Urate <=> 5-Hydroxyisourate. Urate + Oxygen + H2O <=> 5-Hydroxyisourate + Hydrogen peroxide (R02106, EC 1.7.3.3). Catalysed by urate oxidase: HG536_0D04740.
3. 5-Hydroxyisourate <=> 5-Hydroxy-2-oxo-4-ureido-2,5-dihydro-1H-imidazole-5-carboxylate. 5-Hydroxyisourate + H2O <=> 5-Hydroxy-2-oxo-4-ureido-2,5-dihydro-1H-imidazole-5-carboxylate (R06601, EC 3.5.2.17). Catalysed by 5-hydroxyisourate hydrolase: HG536_0H03220.
4. 5-Hydroxy-2-oxo-4-ureido-2,5-dihydro-1H-imidazole-5-carboxylate <=> (S)-Allantoin. Reaction R06604. No gene is listed for this step.
5. (S)-Allantoin <=> Allantoate. (S)-Allantoin + H2O <=> Allantoate (R02425, EC 3.5.2.5). Catalysed by allantoinase: HG536_0G02850.
6. Allantoate <=> Urea. Allantoate + H2O <=> (S)-Ureidoglycolate + Urea (R02422, EC 3.5.3.4). Catalysed by allantoicase: HG536_0C06160.

beta-Oxidation, peroxisome, VLCFA (module M00861, partly present)
1. (6Z,9Z,12Z,15Z,18Z,21Z)-Tetracosahexaenoyl-CoA => (2E,6Z,9Z,12Z,15Z,18Z,21Z)-Tetracosaheptaenoyl-CoA. (6Z,9Z,12Z,15Z,18Z,21Z)-Tetracosahexaenoyl-CoA + Oxygen <=> (2E,6Z,9Z,12Z,15Z,18Z,21Z)-Tetracosaheptaenoyl-CoA + Hydrogen peroxide (R07934, EC 1.3.3.6). Catalysed by acyl-CoA oxidase: HG536_0D05440.
2. (2E,6Z,9Z,12Z,15Z,18Z,21Z)-Tetracosaheptaenoyl-CoA => (3R,6Z,9Z,12Z,15Z,18Z,21Z)-3-Hydroxytetracosahexaenoyl-CoA. Reaction R07935. No gene is listed for this step.
3. (3R,6Z,9Z,12Z,15Z,18Z,21Z)-3-Hydroxytetracosahexaenoyl-CoA => (6Z,9Z,12Z,15Z,18Z,21Z)-3-Oxotetracosahexaenoyl-CoA. Reaction R07936. No gene is listed for this step.
4. (6Z,9Z,12Z,15Z,18Z,21Z)-3-Oxotetracosahexaenoyl-CoA => (4Z,7Z,10Z,13Z,16Z,19Z)-Docosahexaenoyl-CoA. (4Z,7Z,10Z,13Z,16Z,19Z)-Docosahexaenoyl-CoA + Acetyl-CoA <=> CoA + (6Z,9Z,12Z,15Z,18Z,21Z)-3-Oxotetracosahexaenoyl-CoA (R07937, EC 2.3.1.16). Catalysed by acetyl-CoA acyltransferase 1: HG536_0C00230.
5. New starting compound: (6Z,9Z,12Z,15Z,18Z)-Tetracosapentaenoyl-CoA => (2E,6Z,9Z,12Z,15Z,18Z)-Tetracosahexaenoyl-CoA. (6Z,9Z,12Z,15Z,18Z)-Tetracosapentaenoyl-CoA + Oxygen <=> (2E,6Z,9Z,12Z,15Z,18Z)-Tetracosahexaenoyl-CoA + Hydrogen peroxide (R07950, EC 1.3.3.6). Catalysed by acyl-CoA oxidase: HG536_0D05440.
6. (2E,6Z,9Z,12Z,15Z,18Z)-Tetracosahexaenoyl-CoA => (3R,6Z,9Z,12Z,15Z,18Z)-3-Hydroxytetracosapentaenoyl-CoA. Reaction R07951. No gene is listed for this step.
7. (3R,6Z,9Z,12Z,15Z,18Z)-3-Hydroxytetracosapentaenoyl-CoA => (6Z,9Z,12Z,15Z,18Z)-3-Oxotetracosapentaenoyl-CoA. Reaction R07952. No gene is listed for this step.
8. (6Z,9Z,12Z,15Z,18Z)-3-Oxotetracosapentaenoyl-CoA => (4Z,7Z,10Z,13Z,16Z)-Docosapentaenoyl-CoA. (4Z,7Z,10Z,13Z,16Z)-Docosapentaenoyl-CoA + Acetyl-CoA <=> CoA + (6Z,9Z,12Z,15Z,18Z)-3-Oxotetracosapentaenoyl-CoA (R07953, EC 2.3.1.16). Catalysed by acetyl-CoA acyltransferase 1: HG536_0C00230.

Inositol phosphate metabolism, PI=> PIP2 => Ins(1,4,5)P3 => Ins(1,3,4,5)P4 (module M00130, partly present)
1. 1-Phosphatidyl-D-myo-inositol <=> 1-Phosphatidyl-1D-myo-inositol 4-phosphate. ATP + 1-Phosphatidyl-D-myo-inositol <=> ADP + 1-Phosphatidyl-1D-myo-inositol 4-phosphate (R03361, EC 2.7.1.67). Catalysed by phosphatidylinositol 4-kinase A: HG536_0E05670; phosphatidylinositol 4-kinase B: HG536_0B01040.
2. 1-Phosphatidyl-1D-myo-inositol 4-phosphate <=> 1-Phosphatidyl-D-myo-inositol 4,5-bisphosphate. ATP + 1-Phosphatidyl-1D-myo-inositol 4-phosphate <=> ADP + 1-Phosphatidyl-D-myo-inositol 4,5-bisphosphate (R03469, EC 2.7.1.68). Catalysed by 1-phosphatidylinositol-4-phosphate 5-kinase: HG536_0C00370.
3. 1-Phosphatidyl-D-myo-inositol 4,5-bisphosphate <=> D-myo-Inositol 1,4,5-trisphosphate. 1-Phosphatidyl-D-myo-inositol 4,5-bisphosphate + H2O <=> D-myo-Inositol 1,4,5-trisphosphate + 1,2-Diacyl-sn-glycerol (R03435, EC 3.1.4.11). Catalysed by phosphatidylinositol phospholipase C, delta: HG536_0H04770.
4. D-myo-Inositol 1,4,5-trisphosphate <=> 1D-myo-Inositol 1,3,4,5-tetrakisphosphate. Reaction R03433. No gene is listed for this step.

Malonate semialdehyde pathway, propanoyl-CoA => acetyl-CoA (module M00013, partly present)
1. Propanoyl-CoA <=> Propenoyl-CoA. Propanoyl-CoA + Oxygen <=> Propenoyl-CoA + Hydrogen peroxide (R12356, EC 1.3.3.6). Catalysed by acyl-CoA oxidase: HG536_0D05440.
2. Propenoyl-CoA <=> 3-Hydroxypropionyl-CoA. 3-Hydroxypropionyl-CoA <=> Propenoyl-CoA + H2O (R03045, EC 4.2.1.-). Catalysed by multifunctional beta-oxidation protein: HG536_0A04500.
3. 3-Hydroxypropionyl-CoA <=> 3-Hydroxypropanoate. 3-Hydroxypropanoate + CoA <=> 3-Hydroxypropionyl-CoA + H2O (R03158, EC 3.1.2.4). Catalysed by 3-hydroxyisobutyryl-CoA hydrolase: HG536_0C03400.
4. 3-Hydroxypropanoate <=> 3-Oxopropanoate. Reaction R01608. No gene is listed for this step.
5. 3-Oxopropanoate <=> Acetyl-CoA. Reaction R00705 or R00706. No gene is listed for this step.

Biotin biosynthesis, pimeloyl-ACP/CoA => biotin (module M00123, partly present)
1. Pimeloyl-[acyl-carrier protein] <=> 8-Amino-7-oxononanoate. Reaction R10124. No gene is listed for this step.
2. New starting compound: Pimeloyl-CoA <=> 8-Amino-7-oxononanoate. Reaction R03210. No gene is listed for this step.
3. 8-Amino-7-oxononanoate <=> 7,8-Diaminononanoate. S-Adenosyl-L-methionine + 8-Amino-7-oxononanoate <=> S-Adenosyl-4-methylthio-2-oxobutanoate + 7,8-Diaminononanoate (R03231, EC 2.6.1.62). Catalysed by adenosylmethionine---8-amino-7-oxononanoate aminotransferase: HG536_0A00120, HG536_0D00120, HG536_0E00160.
4. 7,8-Diaminononanoate <=> Dethiobiotin. ATP + 7,8-Diaminononanoate + CO2 <=> ADP + Orthophosphate + Dethiobiotin (R03182, EC 6.3.3.3). Catalysed by dethiobiotin synthetase: HG536_0E00170.
5. Dethiobiotin <=> Biotin. Dethiobiotin + Sulfur donor + 2 S-Adenosyl-L-methionine + 2 e- + 2 H+ <=> Biotin + 2 L-Methionine + 2 5'-Deoxyadenosine (R01078, EC 2.8.1.6). Catalysed by biotin synthase: HG536_0F00900.

Sphingosine biosynthesis (module M00099, partly present)
1. Palmitoyl-CoA <=> 3-Dehydrosphinganine. Palmitoyl-CoA + L-Serine <=> 3-Dehydrosphinganine + CoA + CO2 (R01281, EC 2.3.1.50). Catalysed by serine palmitoyltransferase: HG536_0A00510, HG536_0D02310.
2. 3-Dehydrosphinganine <=> Sphinganine. Sphinganine + NADP+ <=> 3-Dehydrosphinganine + NADPH + H+ (R02978, EC 1.1.1.102). Catalysed by 3-dehydrosphinganine reductase: HG536_0F01980.
3. Sphinganine <=> Dihydroceramide. Acyl-CoA + Sphinganine <=> CoA + Dihydroceramide (R06517, EC 2.3.1.297). Catalysed by very-long-chain ceramide synthase: HG536_0A04320.
4. Dihydroceramide <=> N-Acylsphingosine. Reaction R06519. No gene is listed for this step.
5. N-Acylsphingosine <=> Sphingosine. Reaction R01494. No gene is listed for this step.

Triacylglycerol biosynthesis (module M00089, partly present)
1. sn-Glycerol 3-phosphate <=> 1-Acyl-sn-glycerol 3-phosphate. sn-Glycerol 3-phosphate + Acyl-CoA <=> 1-Acyl-sn-glycerol 3-phosphate + CoA (R00851, EC 2.3.1.15). Catalysed by glycerol-3-phosphate O-acyltransferase / dihydroxyacetone phosphate acyltransferase: HG536_0D04580, HG536_0H02770.
2. 1-Acyl-sn-glycerol 3-phosphate <=> Phosphatidate. Phosphatidate + CoA <=> 1-Acyl-sn-glycerol 3-phosphate + Acyl-CoA (R02241, EC 2.3.1.51). Catalysed by lysophosphatidate acyltransferase: HG536_0E01450; lysophospholipid acyltransferase: HG536_0H04150; TAG lipase / steryl ester hydrolase / phospholipase A2 / LPA acyltransferase: HG536_0H02340; 1-acylglycerol-3-phosphate O-acyltransferase: HG536_0C02200.
3. Phosphatidate <=> 1,2-Diacyl-sn-glycerol. Phosphatidate + H2O <=> 1,2-Diacyl-sn-glycerol + Orthophosphate (R02239, EC 3.1.3.4). Catalysed by phosphatidate phosphatase LPIN: HG536_0A02730.
